One subsystem of AGORA2 Veillonella montpellierensis DSM 17217, a genome-scale metabolic model of Veillonella montpellierensis DSM 17217, version 2.01: 4 reactions and 3 genes.

1. Dimethylallyltranstransferase, EC 2.5.1.1
   Dimethylallyl diphosphate + Isopentenyl diphosphate → Geranyl diphosphate + Diphosphate  (cytosol)
   Genes: K357_RS0104885

2. Geranyltranstransferase, EC 2.5.1.10
   Geranyl diphosphate + Isopentenyl diphosphate → Farnesyl diphosphate + Diphosphate  (cytosol)
   Genes: K357_RS0104885

3. Farnesyltranstransferase, EC 2.5.1.29
   Farnesyl diphosphate + Isopentenyl diphosphate → 2-trans,6-trans,10-trans-geranylgeranyl diphosphate(3-) + Diphosphate  (cytosol)
   Genes: K357_RS0101600

4. Farnesyltranstransferase (Trans, Trans, Cis-Geranylgeranyl Diphosphate-Generating), EC 2.5.1.-
   Farnesyl diphosphate + Isopentenyl diphosphate → Diphosphate + trans,trans,cis-Geranylgeranyl diphosphate  (cytosol)
   Genes: K357_RS0100290

Subsystem: Cholesterol metabolism